Exchange and demand reactions in Burkholderia cepacia
Subsystem of Burkholderia cepacia R1808 SEED model (ModelSEED/ProjectNotebooks), a genome-scale metabolic model of Burkholderia cepacia. It holds 215 reactions.

Boundary reactions, extracellular, both ways: Malonate; Urea; N-Acetylmethionine; Quinate; Thiamin; Cystathionine; Sorbitol; D-Threonine; 2-Deoxy-D-glucose 6-phosphate; Citraconate; HYXN; L-Phenylalanine; Maltose; Propionate; D-O-Phosphoserine; dTMP; H2O; ala-L-glu-L; Gly-Cys; D-glucose-6-phosphate; gly-pro-L; D-Serine; MOPS; Lipoamide; Thyminose; L-Glutamate; Gly-Phe; Lanthionine; Phosphotyrosine; D-Ribose; Uracil; AMP; ethanesulfonate; Sucrose; 3'-AMP; Acetylcysteine; L-Aspartate; Ornithine; Glucose-1-phosphate; D-Lysine; Gly-Tyr; Phosphate; Citrulline; Glycerol; D-Aspartate; D-Methionine; 5-Methylthio-D-ribose; L-Alanine; Sulfanilic acid; Fe2+; Aminoethanol; Mn2+; Guanosine; PPi; Octopamine; L-Histidine; L-Serine; D-Mannitol; Citrate; H+; Phenethylamine; L-Cysteine; GABA; trans-4-Hydroxy-L-proline; D-Glucarate; GMP; Xylose; L-Proline; Djenkolate; 6-Phospho-D-gluconate; 4-Hydroxyphenylacetate; Glycine; Cu2+; methanesulfonate; Cd2+; 3'-CMP; L-Arginine; Triphosphate; Butyrate; Molybdate; L-Inositol; Hg2+; Cbl; 3-Phosphoglycerate; D-Malate; Isethionate; L-Asparagine; sorbate; D-fructose-6-phosphate; Phosphoenolpyruvate; Ala-His; Spermidine; Tween 80; Hexanoate; Agmatine; D-Mucic acid; Cl-; D-Valine; Ethionine; 2',3'-Cyclic AMP; gly-glu-L; Maltohexaose; Formate; Pyruvate; gly-asn-L; fe3; (S)(+)-Allantoin_C4H6N4O3; cGMP; Nitrate; L-Glutamine; 2-Phosphoglycolate; L-Cysteate; L-Methionine S-oxide; UMP; AMP 2'-phosphate; met-L-ala-L; Na+; H2S2O3; Uridine 2'-phosphate; L-Isoleucine; D-Mannose1-phosphate; L-Tyrosine; Ciliatine; Vitamin B12r; Ca2+; CMP; 2',3'-Cyclic UMP; D-Glucose; D-mannose-6-phosphate; gly-asp-L; Glucuronate; Fumarate; L-Lactate; L-Methionine; Sulfate; Succinate; D-Alanine; 2',3'-Cyclic GMP; Thiourea; Amylotriose; Glycerol 2-phosphate; Trimetaphosphate; Taurocholate; Vitamin B12; Acetate; L-Valine; D-Cysteine; L-Threonine; 4-Hydroxy-benzylalcohol; Nitrite.

Boundary reactions, extracellular, both ways: L-Tryptophan; NH3; XAN; L-Lysine; Histamine; Cytosine; Phosphoethanolamine; Ni2+; Gly-Met; Mg; ala-L-Thr-L; Phosphocholine; Adenine; Taurine; Zn2+; phosphoserine; D-Glucosamine phosphate; Gly-Leu; Co2+; Gly-Gln; Decanoate; L-Leucine; 3',5'-Cyclic CMP; Ala-Leu; 2'-Cytidylic acid; butanesulfonate; Phosphocreatine; D-Galactonate; O2; Cysteamine; D-Lactate; Hypotaurine; 3-Hydroxyisobutyrate; Formamide; 3'-UMP; CO2; 2',3'-Cyclic CMP; Sulfoacetate; L-alanylglycine; K+; L-methionine R-oxide; D-Galacturonate; Glycerol-3-phosphate; 2-Phospho-D-glycerate; BET; Acetamide; L-Threonine phosphate; 5-Oxoproline; ala-L-asp-L; GLCN; Tetrathionate; L-Malate; N-Acetyl-D-glucosamine; L-Arabinose; 5-Aminopentanoate; Phosphoarginine; Gp; Putrescine; Pb; Cys-Gly; Ala-Gln; 3-Sulfinoalanine; D-Asparagine; hexanesulfonate.

Boundary reactions, cytosol, both ways: Biomass.